One subsystem of eh2_transposed_filled_constrained (YahyaFarooqi/AntiGEM), a genome-scale metabolic model of Bacillus subtilis subsp. subtilis str. 168: 4 reactions and 6 genes.
The model file names no subsystems; reactions are grouped by the subsystem or pathway that their identifiers have in BiGG, VMH, KEGG or MetaCyc, so a group may be only a fragment of its pathway.

1. Alanine racemase, EC 5.1.1.1
   L-Alanine ⇌ D-Alanine  (cytosol)
   Genes: alrA

2. L-alanine transaminase, EC 2.6.1.2
   2-Oxoglutarate + L-Alanine ⇌ L-Glutamate + Pyruvate  (cytosol)
   Genes: yugH

3. Aspartate transaminase, EC 2.6.1.1
   2-Oxoglutarate + L-Aspartate ⇌ L-Glutamate + Oxaloacetate  (cytosol)
   Genes: aspB

4. Asparagine synthase (glutamine-hydrolysing), EC 6.3.5.4
   L-Aspartate + ATP + L-Glutamine + H2O → AMP + L-Asparagine + L-Glutamate + H+ + Diphosphate  (cytosol)
   Genes: asnB or asnO or asnH

Genes: alrA, yugH, asnB, asnO, asnH, aspB

Subsystem: Alanine and Aspartate Metabolism